B. stercoris H1 (complicatedZ/CGP): biotin biosynthesis I
Organism: an organism or community that the file does not name
9 reactions and 7 genes.
The model file names no subsystems; reactions are grouped by the subsystem or pathway that their identifiers have in BiGG, VMH, KEGG or MetaCyc, so a group may be only a fragment of its pathway.

1. rxn41452_c0, EC 2.1.1.197
   S-Adenosyl-L-methionine + Malonyl-acyl-carrierprotein- ⇌ S-Adenosyl-homocysteine + Malonyl-acp-methyl-ester  (cytosol)
   Genes: DHLNFPBA_01950

2. 3-oxo-glutaryl-[acp] methyl ester synthase (rxn47768_c0)
   Malonyl-acyl-carrierprotein- + Malonyl-acp-methyl-ester ⇌ CO2 + ACP + 3-Ketoglutaryl-ACP-methyl-ester  (cytosol)
   Genes: DHLNFPBA_01615

3. 3-oxo-glutaryl-[acp] methyl ester reductase (rxn21857_c0), EC 1.1.1.100
   NADPH + H+ + 3-Ketoglutaryl-ACP-methyl-ester ⇌ NADP + 3-Hydroxyglutaryl-ACP-methyl-ester  (cytosol)
   Genes: DHLNFPBA_03792 or DHLNFPBA_00511

4. RXN-11477 (rxn21858_c0), EC 4.2.1.59
   3-Hydroxyglutaryl-ACP-methyl-ester → H2O + Enoylglutaryl-ACP-methyl-esters  (cytosol)
   Genes: DHLNFPBA_02289

5. RXN-11478 (rxn21859_c0), EC 1.3.1.10
   NADPH + H+ + Enoylglutaryl-ACP-methyl-esters ⇌ NADP + Glutaryl-ACP-methyl-esters  (cytosol)
   Genes: DHLNFPBA_00162

6. 3-oxo-pimeloyl-[acp] methyl ester reductase (rxn21861_c0), EC 1.1.1.100
   NADPH + H+ + 3-Ketopimeloyl-ACP-methyl-esters ⇌ NADP + 3-hydroxypimeloyl-ACP-methyl-esters  (cytosol)
   Genes: DHLNFPBA_03792 or DHLNFPBA_00511

7. RXN-11481 (rxn21862_c0), EC 4.2.1.59
   3-hydroxypimeloyl-ACP-methyl-esters → H2O + Enoylpimeloyl-ACP-methyl-esters  (cytosol)
   Genes: DHLNFPBA_02289

8. RXN-11482 (rxn21863_c0), EC 1.3.1.10
   NADPH + H+ + Enoylpimeloyl-ACP-methyl-esters ⇌ NADP + O-[S-(6-methoxycarbonylhexanoyl)pantetheine-4'-phosphoryl]-L-serine(1-) residue  (cytosol)
   Genes: DHLNFPBA_00162

9. biotin synthase (rxn17731_c0), EC 2.8.1.6
   2 S-Adenosyl-L-methionine + L-Cysteine + Dethiobiotin → L-Alanine + 2 L-Methionine + BIOT + 2 5'-Deoxyadenosine  (cytosol)
   Genes: DHLNFPBA_01947

Genes: DHLNFPBA_03792, DHLNFPBA_00511, DHLNFPBA_00162, DHLNFPBA_02289, DHLNFPBA_01615, DHLNFPBA_01950, DHLNFPBA_01947